One subsystem of iCBI665 (TrinhLab/ctherm-gem), a genome-scale metabolic model of an organism or community that the file does not name: 6 reactions and 14 genes.
The model file names no subsystems; reactions are grouped by the subsystem or pathway that their identifiers have in BiGG, VMH, KEGG or MetaCyc, so a group may be only a fragment of its pathway.

1. L Alanine 2 oxoglutarate aminotransferase, EC 2.6.1.2
   2 Oxoglutarate + L Alanine <=> L Glutamate + Pyruvate  (cytosol_0)
   Genes: CLO1313_RS07420_CDS_1 or CLO1313_RS08370_CDS_1

2. L Aspartate 2 oxoglutarate aminotransferase, EC 2.6.1.1
   2 Oxoglutarate + L Aspartate <=> L Glutamate + Oxaloacetate  (cytosol_0)
   Genes: CLO1313_RS07420_CDS_1 or CLO1313_RS09395_CDS_1 or CLO1313_RS01930_CDS_1 or CLO1313_RS08370_CDS_1

3. alanine racemase, EC 5.1.1.1
   L Alanine => D Alanine  (cytosol_0)
   Genes: CLO1313_RS01490_CDS_1 or CLO1313_RS07230_CDS_1

4. L aspartate ammonia ligase AMP forming, EC 6.3.1.1, 6.3.5.4
   L Aspartate + ATP + NH3 => AMP + L Asparagine + 2 H plus + PPi  (cytosol_0)
   Genes: CLO1313_RS10960_CDS_1 or CLO1313_RS08490_CDS_1

5. L aspartate L glutamine amido ligase AMP forming, EC 6.3.5.4
   L Aspartate + ATP + L Glutamine + H2O => AMP + L Asparagine + L Glutamate + 2 H plus + PPi  (cytosol_0)
   Genes: CLO1313_RS08490_CDS_1 or CLO1313_RS10960_CDS_1

6. CustomReaction, EC 6.3.5.6
   L-Aspartyl-tRNA(Asn) + ATP + L Glutamine + H2O => ADP + Asn tRNAAsn + L Glutamate + H plus + Phosphate  (cytosol_0)
   Genes: CLO1313_RS06010_CDS_1 or CLO1313_RS06015_CDS_1 or CLO1313_RS11710_CDS_1 or CLO1313_RS06020_CDS_1 or CLO1313_RS11705_CDS_1 or CLO1313_RS11715_CDS_1

Subsystem: Alanine and Aspartate Metabolism